# Ribosome - Streptomyces sp. S1D4-11
KEGG pathway stsd03010
Organism: Streptomyces sp. S1D4-11 (Prokaryotes > Bacteria > Actinomycetota > Streptomyces)
Genes are placed on KEGG's reference pathway by orthology. The organism may not use every step.
Class: Genetic Information Processing > Translation

Genes:
* HEP87_11935: 16S ribosomal RNA [K01977]
* HEP87_14535: 16S ribosomal RNA [K01977]
* HEP87_22575: 16S ribosomal RNA [K01977]
* HEP87_26090: 16S ribosomal RNA [K01977]
* HEP87_30390: 16S ribosomal RNA [K01977]
* HEP87_37560: 16S ribosomal RNA [K01977]
* HEP87_11930: 23S ribosomal RNA [K01980]
* HEP87_14530: 23S ribosomal RNA [K01980]
* HEP87_22570: 23S ribosomal RNA [K01980]
* HEP87_26085: 23S ribosomal RNA [K01980]
* HEP87_30395: 23S ribosomal RNA [K01980]
* HEP87_37565: 23S ribosomal RNA [K01980]
* rrf (HEP87_11925): (GenBank) 5S ribosomal RNA [K01985]
* rrf (HEP87_14525): (GenBank) 5S ribosomal RNA [K01985]
* rrf (HEP87_22565): (GenBank) 5S ribosomal RNA [K01985]
* rrf (HEP87_26080): (GenBank) 5S ribosomal RNA [K01985]
* rrf (HEP87_30400): (GenBank) 5S ribosomal RNA [K01985]
* rrf (HEP87_37570): (GenBank) 5S ribosomal RNA [K01985]
* rpsA (HEP87_15890): (GenBank) 30S ribosomal protein S1 [K02945]
* rpsC (HEP87_31680): (GenBank) 30S ribosomal protein S3 [K02982]
* rpsD (HEP87_12580): (GenBank) 30S ribosomal protein S4 [K02986]
* rpsE (HEP87_31740): (GenBank) 30S ribosomal protein S5 [K02988]
* rpsF (HEP87_27365): (GenBank) 30S ribosomal protein S6 [K02990]
* rpsG (HEP87_31515): (GenBank) 30S ribosomal protein S7 [K02992]
* rpsH (HEP87_31725): (GenBank) 30S ribosomal protein S8 [K02994]
* rpsI (HEP87_31850): (GenBank) 30S ribosomal protein S9 [K02996]
* rpsJ (HEP87_31645): (GenBank) 30S ribosomal protein S10 [K02946]
* rpsK (HEP87_31795): (GenBank) 30S ribosomal protein S11 [K02948]
* rpsL (HEP87_31510): (GenBank) 30S ribosomal protein S12 [K02950]
* rpsM (HEP87_31790): (GenBank) 30S ribosomal protein S13 [K02952]
* rpsN (HEP87_29965): (GenBank) 30S ribosomal protein S14 [K02954]
* HEP87_31715: type Z 30S ribosomal protein S14 [K02954]
* rpsO (HEP87_37510): (GenBank) 30S ribosomal protein S15 [K02956]
* rpsP (HEP87_36825): (GenBank) 30S ribosomal protein S16 [K02959]
* rpsQ (HEP87_31695): (GenBank) 30S ribosomal protein S17 [K02961]
* rpsR (HEP87_27355): (GenBank) 30S ribosomal protein S18 [K02963]
* rpsR (HEP87_29995): (GenBank) 30S ribosomal protein S18 [K02963]
* rpsS (HEP87_31670): (GenBank) 30S ribosomal protein S19 [K02965]
* rpsT (HEP87_19650): (GenBank) 30S ribosomal protein S20 [K02968]
* rplA (HEP87_31440): (GenBank) 50S ribosomal protein L1 [K02863]
* rplB (HEP87_31665): (GenBank) 50S ribosomal protein L2 [K02886]
* rplC (HEP87_31650): (GenBank) 50S ribosomal protein L3 [K02906]
* rplD (HEP87_31655): (GenBank) 50S ribosomal protein L4 [K02926]
* rplE (HEP87_31710): (GenBank) 50S ribosomal protein L5 [K02931]
* rplF (HEP87_31730): (GenBank) 50S ribosomal protein L6 [K02933]
* rplI (HEP87_27350): (GenBank) 50S ribosomal protein L9 [K02939]
* rplJ (HEP87_31455): (GenBank) 50S ribosomal protein L10 [K02864]
* rplK (HEP87_31435): (GenBank) 50S ribosomal protein L11 [K02867]
* HEP87_25505: ribosomal protein L7/L12 [K02935]
* rplL (HEP87_31460): (GenBank) 50S ribosomal protein L7/L12 [K02935]
* rplM (HEP87_31845): (GenBank) 50S ribosomal protein L13 [K02871]
* rplN (HEP87_31700): (GenBank) 50S ribosomal protein L14 [K02874]
* rplO (HEP87_31750): (GenBank) 50S ribosomal protein L15 [K02876]
* rplP (HEP87_31685): (GenBank) 50S ribosomal protein L16 [K02878]
* rplQ (HEP87_31805): (GenBank) 50S ribosomal protein L17 [K02879]
* rplR (HEP87_31735): (GenBank) 50S ribosomal protein L18 [K02881]
* rplS (HEP87_36845): (GenBank) 50S ribosomal protein L19 [K02884]
* rplT (HEP87_13230): (GenBank) 50S ribosomal protein L20 [K02887]
* rplU (HEP87_20010): (GenBank) 50S ribosomal protein L21 [K02888]
* rplV (HEP87_31675): (GenBank) 50S ribosomal protein L22 [K02890]
* rplW (HEP87_31660): (GenBank) 50S ribosomal protein L23 [K02892]
* rplX (HEP87_31705): (GenBank) 50S ribosomal protein L24 [K02895]
* HEP87_23275: 50S ribosomal protein L25/general stress protein Ctc [K02897]
* rpmA (HEP87_20005): (GenBank) 50S ribosomal protein L27 [K02899]
* rpmB (HEP87_29970): (GenBank) 50S ribosomal protein L28 [K02902]
* rpmB (HEP87_36630): (GenBank) 50S ribosomal protein L28 [K02902]
* rpmC (HEP87_31690): (GenBank) 50S ribosomal protein L29 [K02904]
* rpmD (HEP87_31745): (GenBank) 50S ribosomal protein L30 [K02907]
* HEP87_10025: type B 50S ribosomal protein L31 [K02909]
* HEP87_29980: type B 50S ribosomal protein L31 [K02909]
* rpmE (HEP87_35360): (GenBank) 50S ribosomal protein L31 [K02909]
* HEP87_43540: type B 50S ribosomal protein L31 [K02909]
* rpmF (HEP87_36675): (GenBank) 50S ribosomal protein L32 [K02911]
* rpmF (HEP87_48080): (GenBank) 50S ribosomal protein L32 [K02911]
* rpmG (HEP87_29975): (GenBank) 50S ribosomal protein L33 [K02913]
* rpmG (HEP87_31365): (GenBank) 50S ribosomal protein L33 [K02913]
* rpmG (HEP87_43535): (GenBank) 50S ribosomal protein L33 [K02913]
* rpmH (HEP87_27495): (GenBank) 50S ribosomal protein L34 [K02914]
* rpmI (HEP87_13235): (GenBank) 50S ribosomal protein L35 [K02916]
* rpmJ (HEP87_31785): (GenBank) 50S ribosomal protein L36 [K02919]
* ykgO (HEP87_43545): (GenBank) type B 50S ribosomal protein L36 [K02919]
